AGORA2 Acinetobacter baumannii AB1H8: Glyoxylate and dicarboxylate metabolism
Organism: Acinetobacter baumannii AB1H8
14 reactions and 18 genes.

1. formamidase, EC 3.5.1.49
   Formamide + H2O => Formate + Ammonium  (cytosol)

2. Formate Dehydrogenase, EC 1.2.1.2
   Formate + NAD+ => CO2 + NADH  (cytosol)
   Genes: B820_RS0103195 or B820_RS0103190
   Rhea 15988; KEGG R00519; MetaNetX MNXR99475

3. glu-L[c]:ferredoxin oxidoreductase (transaminating), EC 1.4.7.1
   Oxidized ferredoxin + 2 L-glutamate <=> 2-Oxoglutarate + Reduced ferredoxin + L-glutamine  (cytosol)
   Genes: 1222031.3.669_5.peg
   MetaNetX MNXR35431

4. Glyoxylate synthase, reversible, EC 2.3.3.9
   CoA + H+ + L-malate <=> Acetyl-CoA + glyoxylate + H2O  (cytosol)
   Genes: 1222031.3.135_45.peg
   MetaNetX MNXR3388

5. Glyoxylate Oxidase
   glyoxylate + H2O + NAD+ => 2 H+ + NADH + oxalate(2-)  (cytosol)
   Genes: B820_RS0115020 or B820_RS0106755 or B820_RS0104710 or B820_RS0119155 or B820_RS0113110 or B820_RS0103625 or B820_RS0102425 or B820_RS0102185
   MetaNetX MNXR100304

6. Glycolate dehydrogenase (NAD), EC 1.1.1.26
   glyoxylate + H+ + NADH => glycolate + NAD+  (cytosol)
   Genes: B820_RS0118755 and B820_RS0118755
   MetaNetX MNXR2759

7. Glycolate Dehydrogenase (NADP), EC 1.1.1.79
   glyoxylate + H+ + NADPH => glycolate + NADP+  (cytosol)
   Genes: B820_RS0118755 and B820_RS0118755
   Rhea 10995; KEGG R00465; MetaNetX MNXR100332

8. hydroxypyruvate isomerase, EC 5.3.1.22
   3-hydroxypyruvate <=> 2-Hydroxy-3-oxopropanoate  (cytosol)
   Genes: B820_RS0106455
   MetaNetX MNXR3014

9. tartronate semialdehyde reductase irreversible
   2-Hydroxy-3-oxopropanoate + H+ + NADH => D-glycerate + NAD+  (cytosol)
   Genes: B820_RS0109730

10. (R,R)-tartrate carboxy-lyase (D-glycerate-forming), EC 4.1.1.73
   H+ + L-tartrate <=> CO2 + D-glycerate  (cytosol)
   Genes: B820_RS0117725 and B820_RS0117725
   MetaNetX MNXR93735

11. tartronate semialdehyde reductase, NADP, EC 1.1.1.60
   2-Hydroxy-3-oxopropanoate + H+ + NADPH <=> D-glycerate + NADP+  (cytosol)
   Genes: B820_RS0109730
   MetaNetX MNXR6034

12. Phosphoglycolate Phosphatase, EC 3.1.3.18
   2-phosphonatoglycolate(3-) + H2O => glycolate + phosphate  (cytosol)
   Genes: B820_RS0111655 or B820_RS0111095
   MetaNetX MNXR4193

13. tartrate dehydrogenase, EC 1.1.1.93
   NAD+ + L-tartrate <=> H+ + NADH + Oxaloglycolate  (cytosol)
   Genes: B820_RS0117725 and B820_RS0117725
   MetaNetX MNXR93883

14. meso-Tartaric acid:NAD+ oxidoreductase, EC 1.1.1.93
   NAD+ + meso-Tartrate <=> H+ + NADH + Oxaloglycolate  (cytosol)
   Genes: B820_RS0117725 and B820_RS0117725
   MetaNetX MNXR7120